Plant polysaccharide degradation in Lactobacillus reuteri 100 23
Subsystem of AGORA2 Lactobacillus reuteri 100 23, a genome-scale metabolic model of Lactobacillus reuteri 100 23, version 2.01. It holds 6 reactions and 6 genes.
Reactions are grouped by the subsystem they have in other AGORA2 strains.

reaction | equation | compartment | EC | gene rule | PMID
UDP-apiose:apigenin 7-O-beta-D-glucoside 2-O-beta-D-apiofuranosyltransferase | Apigenin 7-O-beta-D-glucoside + UDP-apiose <=> Apigenin 7-O-[beta-D-apiosyl-(1->2)-beta-D-glucoside] + H+ + UDP | cytoplasm | - | WP_003666676.1 or LREU23DRAFT_RS10340 | -
beta-L-Arabinoside arabinohydrolase | beta-L-Arabinoside + H2O <=> L-arabinose + alcohol | cytoplasm | - | LREU23DRAFT_RS09890 | -
a-galactosidase (melibiose) | H2O + Melibiose => D-Galactose + D-glucose | cytoplasm | 3.2.1.22 | LREU23DRAFT_RS08700 or WP_003666179.1 | -
a-galactosidase (stachyose) | H2O + Stachyose <=> D-Galactose + Raffinose | cytoplasm | 3.2.1.22 | WP_003666179.1 or LREU23DRAFT_RS08700 | -
Raffinose galactohydrolase | H2O + Raffinose => D-Galactose + Sucrose | cytoplasm | 3.2.1.22 | LREU23DRAFT_RS08700 or WP_003666179.1 | -
sucrose hydrolyzing enzyme | H2O + Sucrose => D-Fructose + D-glucose | cytoplasm | 3.2.1.26 | LREU23DRAFT_RS05980 | -

Genes: WP_003666676.1, LREU23DRAFT_RS10340, LREU23DRAFT_RS09890, LREU23DRAFT_RS08700, WP_003666179.1, LREU23DRAFT_RS05980